AGORA2 Bacillus atrophaeus C89: Xenobiotics metabolism
Organism: Bacillus atrophaeus C89
37 reactions and 38 genes.

- Aldophosphamide + H+ + NADH ⇌ Alcophosphamide + NAD+ in the cytosol. alcophosphamide:NAD+ oxidoreductase, encoded by WP_003327219.1 or WP_003326009.1 or WP_003327930.1 or UY9_RS05655 or WP_003327856.1.
- 1,4-Benzenedicarboxylic acid + H+ + NADH + O2 → (3S,4R)-3,4-Dihydroxycyclohexa-1,5-diene-1,4-dicarboxylate + NAD+ in the cytosol. benzene-1,4-dicarboxylate, NADH:oxygen oxidoreductase, encoded by WP_003326026.1.
- 4-Monochloro-biphenyl + H+ + NADPH + O2 → cis-2,3-Dihydro-2,3-dihydroxy-4-chlorobiphenyl + NADP+ in the cytosol. 4-Chlorobiphenyl Reductase, encoded by ytvA.
- H2O + NAD+ + o-Formylbenzoic acid ⇌ 2 H+ + NADH + Phthalate in the cytosol. 2-carboxybenzaldehyde dehydrogenase, encoded by WP_003328886.1 or UY9_RS19275.
- Cyclohexylamine + H2O + O2 → Cyclohexanone + Hydrogen peroxide + Ammonium in the cytosol. Cyclohexylamine:oxygen oxidoreductase (deaminating), encoded by WP_003325259.1 or UY9_RS01565.
- Acetyl-CoA + Chloramphenicol ⇌ Chloramphenicol 3-acetate + CoA in the cytosol. Acetyl-CoA:chloramphenicol O3-acetyltransferase, encoded by UY9_RS09115.
- Cyanohydrin ⇌ hydrogen cyanide + Ketone in the cytosol. Cyanohydrin benzaldehyde-lyase, encoded by WP_003325673.1.
- cis-3-Chloro-2-propene-1-ol + NAD+ ⇌ cis-3-Chloroallyl aldehyde + H+ + NADH in the cytosol. cis-3-Chloro-2-propene-1-ol:NAD+ oxidoreductase, encoded by WP_003327219.1 or WP_003327930.1 or WP_003327856.1 or UY9_RS05655 or WP_003326009.1.
- Cyclopropylmelamine + H2O + H+ ⇌ N-Cyclopropylammeline + Ammonium in the cytosol. Cyromazine hydrolase, encoded by UY9_RS02125.
- N-Cyclopropylammeline + H2O + H+ ⇌ N-Cyclopropylammelide + Ammonium in the cytosol. N-Cyclopropylammeline Hydrolase, encoded by UY9_RS02125.
- N-Cyclopropylammelide + H2O + H+ ⇌ Cyanuric acid + Cyclopropylamine in the cytosol. N-Cyclopropylammelide Hydrolase, encoded by UY9_RS02125.
- 3,4-Dichloroaniline + Malonyl-CoA ⇌ N-(3,4-Dichlorophenyl)-malonamate + CoA in the cytosol. Malonyl-CoA:3,4-dichloroaniline N-malonyltransferase, encoded by UY9_RS09000.
- Dichloromethane + H2O ⇌ 2 Hydrochloric Acid + formaldehyde in the cytosol. Dichloromethane chloride-lyase (chloride-hydrolysing), encoded by UY9_RS12370.
- formaldehyde + Mycothiol + NAD+ ⇌ H+ + NADH + S-Formylmycothiol in the cytosol. formaldehyde:NAD+ oxidoreductase (mycothiol-formylating), encoded by UY9_RS19275 or WP_003328886.1.
- 2,3-Dihydroxybenzenesulfonate + H2O + O2 → 2-Hydroxymuconate + 3 H+ + Sulfite in the cytosol. 2,3-dihydroxybenzenesulfonate 2,3-dioxygenase, encoded by WP_004430549.1.
- H2O + 2-(2-Hydroxyphenyl)benzenesulfinate ⇌ 2-Hydroxybiphenyl + H+ + Sulfite in the cytosol. 2-hydroxybiphenyl-2-sulfinate sulfohydrolase, encoded by WP_003328000.1 or UY9_RS14520 or WP_003327201.1.
- 5,6-Dihydro-5-fluorouracil + H2O ⇌ alpha-Fluoro-beta-ureidopropionic acid + H+ in the cytosol. 5,6-dihydro-5-fluorouracil amidohydrolase, encoded by UY9_RS13940 or UY9_RS14125 or UY9_RS17230.
- 5-Deoxy-5-fluorocytidine + H2O + H+ ⇌ 5-Deoxy-5-fluorouridine + Ammonium in the cytosol. 5-deoxy-5-fluorocytidine aminohydrolase, encoded by UY9_RS02760.
- H2O + N-Formimino-L-aspartate ⇌ N-Formyl-L-aspartate + Ammonium in the cytosol. N-Formimino-L-aspartate iminohydrolase, encoded by UY9_RS10045.
- 5-Fluorodeoxyuridine + ATP ⇌ 5-Fluorodeoxyuridine monophosphate + ADP in the cytosol. ATP:5-fluorodeoxyuridine 5-phosphotransferase, encoded by WP_003327644.1 or WP_003329009.1.
- 5-Fluorouracil + H+ + 5-Phospho-alpha-D-ribose 1-diphosphate ⇌ 5-Fluorouridine monophosphate + Diphosphate in the cytosol. 5-fluorouridine monophosphate:diphosphate phospho-alpha-D-ribosyl-transferase, encoded by purF or UY9_RS17010.
- 4-Hydroxybenzoylformate + H+ ⇌ 4-Hydroxybenzaldehyde (iJN746) + CO2 in the cytosol. 4-Hydroxybenzoylformate carboxy-lyase, encoded by UY9_RS05980.
- Chloral Hydrate + H+ + NADH → Trichloroethanol + H2O + NAD+ in the cytosol. Trichloroethanol:NAD+ Oxidoreductase (EC 1.1.1.1), encoded by WP_003327219.1 or WP_003326009.1 or WP_003327930.1 or UY9_RS05655 or WP_003327856.1.
- 2-Hydroxy-4-hydroxymethyl-benzaldehyde + H2O + NAD+ ⇌ 4-Hydroxymethylsalicylate + 2 H+ + NADH in the cytosol. 4-Hydroxymethylsalicylaldehyde: NAD+ Oxidoreductase, encoded by UY9_RS19275 or WP_003328886.1.
- 1-Hydroxy-2-naphthaldehyde + H2O + NAD+ ⇌ 1-Hydroxy-2-naphthoate + 2 H+ + NADH in the cytosol. 1-Hydroxy-2-naphthaldehyde: NAD+ Oxidoreductase, encoded by WP_003328886.1 or UY9_RS19275.
- 4-Hydroxy-5-phenyltetrahydro-1,3-oxazin-2-one + NAD+ ⇌ 5-Phenyl-1,3-oxazinane-2,4-dione + H+ + NADH in the cytosol. 4-hydroxy-5-phenyltetrahydro-1,3-oxazin-2-one:NAD+ oxidoreductase, encoded by WP_003326009.1 or WP_003327856.1 or UY9_RS05655 or WP_003327930.1 or WP_003327219.1.
- ATP + Deoxy-5-methylcytidylate ⇌ 5-Methyldeoxycytidine diphosphate + ADP in the cytosol. ATP:5-methyldeoxycytidine-5-phosphate phosphotransferase, encoded by pyrH.
- H2O + 2-Hydroxy-3-methylbenzaldehyde + NAD+ ⇌ 3-Methylsalicylate + 2 H+ + NADH in the cytosol. 3-Methylsalicylaldehyde: NAD+ Oxidoreductase, encoded by WP_003328886.1 or UY9_RS19275.
- 1-Naphthaldehyde + H2O + NAD+ ⇌ alpha-Naphthoic acid + 2 H+ + NADH in the cytosol. 1-Naphthaldehyde: NAD+ Oxidoreductase, encoded by UY9_RS19275 or WP_003328886.1.
- 2-Naphthaldehyde + H2O + NAD+ ⇌ beta-Naphthoic acid + 2 H+ + NADH in the cytosol. 2-Naphthaldehyde: NAD+ Oxidoreductase, encoded by WP_003328886.1 or UY9_RS19275.
- H2O + Penicillin ⇌ H+ + Penicilloic acid in the cytosol. Penicillin hydrolase, encoded by UY9_RS13940 or UY9_RS14125 or UY9_RS17230.
- H2O + Penicillin G → Benzylpenicilloic acid + H+ in the cytosol. Penicillin G Hydrolase, encoded by UY9_RS14125 or UY9_RS13940 or UY9_RS17230.
- 2-Phenyl-1,3-propanediol monocarbamate + NAD+ ⇌ 3-Carbamoyl-2-phenylpropionaldehyde + H+ + NADH in the cytosol. 2-phenyl-1,3-propanediol monocarbamate:NAD+ oxidoreductase, encoded by WP_003327219.1 or WP_003326009.1 or WP_003327930.1 or WP_003327856.1 or UY9_RS05655.
- ATP + Streptomycin ⇌ ADP + Streptomycin 6-phosphate in the cytosol. ATP:streptomycin 6-phosphotransferase, encoded by WP_013390586.1 or UY9_RS14935 or UY9_RS03505 or UY9_RS14930.
- NAD+ + trans-3-Chloro-2-propene-1-ol ⇌ H+ + NADH + trans-3-Chloroallyl aldehyde in the cytosol. trans-3-Chloro-2-propene-1-ol:NAD+ oxidoreductase, encoded by WP_003327219.1 or WP_003326009.1 or WP_003327930.1 or WP_003327856.1 or UY9_RS05655.
- 6-Thioinosine 5-monophosphate + H2O + NAD+ ⇌ 6-Thioxanthine 5-monophosphate + H+ + NADH in the cytosol. 6-thioinosine 5-monophosphate:NAD+ oxidoreductase, encoded by WP_003328104.1.
- ATP + Viomycin ⇌ ADP + H+ + O-Phosphoviomycin in the cytosol. ATP:viomycin O-phosphotransferase, encoded by AAHT65_RS10620 or UY9_RS02270.